One subsystem of Path2Models BMID000000140570, a genome-scale metabolic model of Sphingobium japonicum (strain NBRC 101211 / UT26S): 31 reactions and 83 genes.
The model assigns no subsystems; reactions are grouped by the KEGG pathway of their KEGG reaction, so a group may be only a fragment of its pathway. Arrows are two-way because the pipeline did not curate directions.

reaction | equation | compartment | EC | gene rule | PMID
Succinate:CoA ligase (ADP-forming) | ADP + phosphate + succinyl-CoA(5-) ⇌ CoA + succinate(2-) + ATP | intracellular | 6.2.1.4, 6.2.1.5 | SJA_C1_11590 or SJA_C1_24330 | -
Succinate:(acceptor) oxidoreductase | H(+) + succinate(2-) + FAD ⇌ H(+) + FADH2 + fumarate(2-) | intracellular | 1.3.5.1, 1.3.99.1 | SJA_C1_10710 or SJA_C1_10720 or SJA_C1_10730 or SJA_C1_24370 | -
(S)-malate hydro-lyase (fumarate-forming) | H2O + fumarate(2-) ⇌ (S)-malate | intracellular | 4.2.1.2 | SJA_C1_15580 or SJA_C1_32190 or MetaCyc_GHEL_1581_MONOMER or MetaCyc_GHEL_3274_MONOMER | -
(S)-malate:NAD+ oxidoreductase | H(+) + NADH(2-) + oxaloacetate ⇌ NAD(+) + (S)-malate | intracellular | 1.1.1.299, 1.1.1.37, 1.1.1.38 | SJA_C1_24340 or MetaCyc_GHEL_2480_MONOMER | -
succinyl-CoA:malate CoA-transferase | succinyl-CoA(5-) + (S)-malate ⇌ (S)-malyl-CoA + succinate(2-) | intracellular | 2.8.3.- | SJA_C1_11590 or SJA_C1_24330 | -
(S)-3-Hydroxybutanoyl-CoA:NAD+ oxidoreductase | H(+) + NADH(2-) + acetoacetyl-CoA(4-) ⇌ (S)-3-hydroxybutanoyl-CoA(4-) + NAD(+) | intracellular | 1.1.1.157, 1.1.1.211, 1.1.1.35 | SJA_C1_01440 or SJA_C1_02110 or SJA_C1_03820 or SJA_C1_20800 or SJA_C2_01730 or SJA_C2_03840 or SJA_C2_03960 or SJA_C1_34150 | -
(S)-3-Hydroxybutanoyl-CoA hydro-lyase | H2O + crotonoyl-CoA(4-) ⇌ (S)-3-hydroxybutanoyl-CoA(4-) | intracellular | 4.2.1.-, 4.2.1.116, 4.2.1.17, 4.2.1.55 | SJA_C1_20710 or SJA_C1_20730 or SJA_C1_20800 or SJA_C2_03960 or MetaCyc_GHEL_3682_MONOMER or MetaCyc_GHEL_4011_MONOMER or MetaCyc_GHEL_218_MONOMER or MetaCyc_GHEL_2105_MONOMER | -
5-methyltetrahydrofolate:NAD+ oxidoreductase | H(+) + NADH(2-) + (6R)-5,10-methylenetetrahydrofolate ⇌ 5-methyltetrahydrofolate(2-) + NAD(+) | intracellular | 1.5.1.20 | SJA_C1_29160 or SJA_C2_01200 or MetaCyc_GHEL_3711_MONOMER or MetaCyc_GHEL_2967_MONOMER | -
isocitrate hydro-lyase (cis-aconitate-forming) | H2O + cis-aconitate(3-) ⇌ isocitrate(3-) | intracellular | 4.2.1.3 | SJA_C1_23180 | -
Isocitrate:NADP+ oxidoreductase (decarboxylating) | CO(2) + 2-oxoglutarate + NADPH ⇌ NADP(+) + isocitrate(3-) | intracellular | 1.1.1.42 | SJA_C1_24210 | -
3-oxopropanoate:NADP+ oxidoreductase (CoA-malonylating) | H(+) + malonyl-CoA(5-) + NADPH ⇌ CoA + 3-oxopropanoate + NADP(+) | intracellular | 1.2.1.-, 1.2.1.18, 1.2.1.75 | SJA_C2_00540 | -
5,10-methylenetetrahydrofolate:NADP+ oxidoreductase | (6R)-5,10-methylenetetrahydrofolate + NADP(+) ⇌ (6R)-5,10-methenyltetrahydrofolate + NADPH | intracellular | 1.5.1.5 | SJA_C1_06810 or MetaCyc_GHEL_693_MONOMER | -
5,10-Methenyltetrahydrofolate 5-hydrolase (decyclizing) | H2O + (6R)-5,10-methenyltetrahydrofolate ⇌ H(+) + 10-formyltetrahydrofolate(2-) | intracellular | 3.5.4.9, 6.3.4.3 | SJA_C1_06810 or MetaCyc_GHEL_693_MONOMER | -
Formate:tetrahydrofolate ligase (ADP-forming) | ATP + formate + (6S)-5,6,7,8-tetrahydrofolate ⇌ 10-formyltetrahydrofolate(2-) + ADP + phosphate | intracellular | 3.5.4.9, 6.3.4.3 | SJA_C1_03000 or SJA_C1_29080 or MetaCyc_GHEL_693_MONOMER | -
formate:NADP+ oxidoreductase | formate + NADP(+) ⇌ CO(2) + NADPH | intracellular | 1.2.1.2, 1.2.1.43 | SJA_C2_01610 or SJA_C2_01620 or SJA_C2_01630 or SJA_C2_01640 | -
phosphate:oxaloacetate carboxy-lyase (adding phosphate;phosphoenolpyruvate-forming) | H(+) + oxaloacetate + phosphate ⇌ CO(2) + H2O + phosphoenolpyruvate | intracellular | 4.1.1.31 | SJA_C1_33580 or SJA_C1_10820 | -
pyruvate:ferredoxin 2-oxidoreductase (CoA-acetylating) | H(+) + CO(2) + reduced ferredoxin + acetyl-CoA(4-) ⇌ CoA + oxidized ferredoxin + pyruvate | intracellular | 1.2.7.-, 1.2.7.1 | SJA_C1_14490 or SJA_C1_14500 or SJA_C1_18660 or SJA_C1_18670 or SJA_C1_20620 or SJA_C1_20640 or SJA_C1_24290 | -
2-oxoglutarate:ferredoxin oxidoreductase (decarboxylating) | 2 H(+) + CO(2) + 2 reduced ferredoxin + succinyl-CoA(5-) ⇌ CoA + 2 oxidized ferredoxin + 2-oxoglutarate | intracellular | 1.2.7.3 | SJA_C1_20620 or SJA_C1_24290 or SJA_C1_24310 or SJA_C1_24320 | -
ATP:pyruvate,phosphate phosphotransferase | pyruvate + ATP + phosphate ⇌ H(+) + diphosphate(3-) + AMP + phosphoenolpyruvate | intracellular | 2.7.9.1 | SJA_C1_17770 or MetaCyc_GHEL_1806_MONOMER | -
ATP:pyruvate,water phosphotransferase | H2O + pyruvate + ATP ⇌ 2 H(+) + AMP + phosphoenolpyruvate + phosphate | intracellular | 2.7.9.2 | SJA_C1_33520 | -
Acetate:CoA ligase (AMP-forming) | diphosphate(3-) + AMP + acetyl-CoA(4-) ⇌ CoA + acetate + ATP | intracellular | 6.2.1.1 | SJA_C1_33720 or SJA_C2_05630 or MetaCyc_GHEL_4159_MONOMER or MetaCyc_GHEL_3428_MONOMER | -
ATP:acetate phosphotransferase | acetyl phosphate(2-) + ADP ⇌ acetate + ATP | intracellular | 2.7.2.1, 2.7.2.15 | - | -
citrate hydro-lyase (cis-aconitate-forming) | H2O + cis-aconitate(3-) ⇌ citrate | intracellular | 4.2.1.3, 4.2.1.4 | SJA_C1_23180 or MetaCyc_GHEL_2361_MONOMER | -
acetyl-CoA:oxaloacetate C-acetyltransferase [(pro-S)-carboxymethyl-forming, ADP-phosphorylating] | CoA + citrate + ATP ⇌ acetyl-CoA(4-) + oxaloacetate + ADP + phosphate | intracellular | 2.3.3.8, 4.1.3.6 | SJA_C1_08950 or SJA_C1_23840 or SJA_C1_26890 | -
Acetyl-CoA:acetyl-CoA C-acetyltransferase | CoA + acetoacetyl-CoA(4-) ⇌ 2 acetyl-CoA(4-) | intracellular | 2.3.1.16, 2.3.1.9 | SJA_C1_01400 or SJA_C1_03950 or SJA_C1_13700 or SJA_C1_13810 or SJA_C1_14090 or SJA_C1_16980 or SJA_C1_20790 or SJA_C2_03370 or SJA_C2_03860 or SJA_C2_03970 or SJA_C2_05190 or SJA_C2_05830 | -
Acetyl-CoA:carbon-dioxide ligase (ADP-forming) | H(+) + malonyl-CoA(5-) + ADP + phosphate ⇌ acetyl-CoA(4-) + ATP + bicarbonate | intracellular | 6.4.1.2 | SJA_C1_21380 or SJA_C1_23990 or SJA_C1_33200 or SJA_C1_33210 | -
Propanoyl-CoA:carbon-dioxide ligase (ADP-forming) | H(+) + (S)-methylmalonyl-CoA(5-) + ADP + phosphate ⇌ ATP + bicarbonate + propionyl-CoA(4-) | intracellular | 6.4.1.3 | SJA_C1_17020 or SJA_C1_17060 | -
acetyl-CoA:phosphate acetyltransferase | CoA + acetyl phosphate(2-) ⇌ acetyl-CoA(4-) + phosphate | intracellular | 2.3.1.8 | - | -
(R)-Methylmalonyl-CoA CoA-carbonylmutase | succinyl-CoA(5-) ⇌ (R)-methylmalonyl-CoA(5-) | intracellular | 5.4.99.2 | SJA_C1_17040 | -
Methylmalonyl-CoA epimerase | (R)-methylmalonyl-CoA(5-) ⇌ (S)-methylmalonyl-CoA(5-) | intracellular | 5.1.99.1 | SJA_C1_17050 | -
3-Hydroxypropionyl-CoA hydro-lyase | H2O + acryloyl-CoA(4-) ⇌ 3-hydroxypropanoyl-CoA(4-) | intracellular | 4.2.1.116, 4.2.1.17 | SJA_C1_20710 or SJA_C1_20730 or SJA_C1_20800 or SJA_C2_03960 | -

Subsystem: Carbon fixation pathways in prokaryotes